Exchange and demand reactions in Dietzia alimentaria BP 27 1
Subsystem of EMBL GEMs Dietzia alimentaria BP 27 1, a genome-scale metabolic model of Dietzia alimentaria BP 27 1. It holds 114 reactions.

Boundary reactions, extracellular space, both ways: D-Glucose; H2O; H+; 2-Phosphoglycolate; 3-Oxoadipate; L-Alanine; Chloride; L Arabinitol; 4-Aminobutanoate; Acetoacetate; Acetaldehyde; N-Acetyl-D-glucosamine; Choline; Phosphate; Inosine; Ammonium; 2-Oxoglutarate; D-Alanyl-D-alanine; D-Alanine; Glycine; L-Threonine; L-Arginine; Allantoin; Cys-Gly; Maltose; Fe3+; L-Lysine; Ornithine; L-Phenylalanine; Arsenite; Arsenate; Potassium; L-Proline; Cellobiose; Methanol; Alpha Methyl D glucoside; Beta Methylglucoside; Benzoate; Calcium; Citrate; Magnesium; Mn2+; Co2+; Zinc; Formate; CO2; Coenzyme A; Cu2+; Cyanate; O2; L-Cystathionine; L-Glutamate; Cytidine; Diacetyl; Decanoate (n-C10:0); Dodecanoate (n-C12:0); D-Lactate; D-Serine; Hexadecanoate (n-C16:0); Octadecanoate (n-C18:0); Ethanolamine; Formaldehyde; Fe2+; D-Fructose; Reduced glutathione; D-Glucuronate; Glycerol 3-phosphate; D-Glyceraldehyde; Glycine betaine; Glycolate; Oxidized glutathione; Hydrogen peroxide; Guanine; Hydrogen sulfide; Protoheme; Hexanesulfonate; L-Histidine; 4-Hydroxyphenylacetate; Hypoxanthine; Taurine; Myo-Inositol; Maltoheptaose; Two linked disacharide pentapeptide murein units (uncrosslinked, middle of chain); Two disacharide linked murein units, pentapeptide crosslinked tetrapeptide (A2pm->D-ala) (middle of chain); Two disacharide linked murein units, pentapeptide corsslinked tripeptide (A2pm->A2pm) (middle of chain); Three linked disacharide pentapeptide murein units (uncrosslinked, middle of chain); Three disacharide linked murein units (pentapeptide crosslinked tetrapeptide (A2pm->D-ala) tetrapeptide corsslinked tetrapeptide (A2pm->D-ala)) (middle of chain); Undecaprenyl-diphospho-N-acetylmuramoyl-(N-acetylglucosamine)-L-ala-D-glu-meso-2,6-diaminopimeloyl-D-ala-D-ala; Undecaprenyl diphosphate; NMN; Nitrite; UMP; Nitrate; Nitric oxide; Undecaprenyl diphosphate galactose-rhamnose-mannose-abequose-acetyl; Octanoate (n-C8:0); Phenylacetic acid; Phthiocerol dimycocerosate A (Mtb); (R)-Pantothenate; Putrescine; Pyridoxamine; Sulfate; Urate; L-Tyrosine; Spermidine; D-Ribose; Salmochelin-S4-Fe-III; Salmochelin-S4; Shikimate; D-tartrate; Trehalose; Uracil.

Boundary reactions, cytosol, leaves the system: 4-Hydroxy-benzyl alcohol; Siroheme.